Lysine biosynthesis in Sulfurimonas autotrophica DSM 16294
Subsystem of KBase model GCF_000147355.1, a genome-scale metabolic model of Sulfurimonas autotrophica DSM 16294. It holds 8 reactions and 5 genes.
The model file names no subsystems; reactions are grouped by the subsystem or pathway that their identifiers have in BiGG, VMH, KEGG or MetaCyc, so a group may be only a fragment of its pathway.

1. rxn03012 (rxn03012_c0), EC 3.5.99.-
   L-2-Amino-6-oxopimelate -> H2O + H+ + tetrahydrodipicolinate  (cytosol)

2. Succinyl-CoA:2,3,4,5-tetrahydropyridine-2,6-dicarboxylate N-succinyltransferase (rxn03031_c0), EC 2.3.1.117
   CoA + N-Succinyl-L-2-amino-6-oxopimelate -> H2O + Succinyl-CoA + tetrahydrodipicolinate  (cytosol)
   Genes: SAUT_RS06125

3. N-Succinyl-LL-2,6-diaminoheptanedioate amidohydrolase (rxn01973_c0), EC 3.5.1.18
   H2O + N-Succinyl-L-2,6-diaminopimelate <-> Succinate + LL-2,6-Diaminopimelate  (cytosol)
   Genes: SAUT_RS03830

4. LL-2,6-Diaminoheptanedioate 2-epimerase (rxn01974_c0), EC 5.1.1.7
   LL-2,6-Diaminopimelate <-> meso-2,6-Diaminopimelate  (cytosol)
   Genes: SAUT_RS10745

5. UDP-N-acetylmuramoyl-L-alanyl-D-glutamate:(L)-meso-2,6-diaminoheptanedioate gamma-ligase (ADP-forming) (rxn02011_c0), EC 6.3.2.13
   ATP + meso-2,6-Diaminopimelate + UDP-N-acetylmuramoyl-L-alanyl-D-glutamate -> ADP + Phosphate + H+ + UDP-N-acetylmuramoyl-L-alanyl-D-gamma-glutamyl-meso-2-6-diaminopimelate  (cytosol)
   Genes: SAUT_RS01480

6. UDP-N-acetylmuramoyl-L-alanyl-D-glutamyl-meso-2,6-diaminoheptanedioate:D-alanyl-D-alanine ligase(ADP-forming) (rxn03164_c0), EC 6.3.2.10, 6.3.2.15
   ATP + Ala-Ala + UDP-N-acetylmuramoyl-L-alanyl-D-gamma-glutamyl-meso-2-6-diaminopimelate -> ADP + Phosphate + H+ + UDP-N-acetylmuramoyl-L-alanyl-D-glutamyl-6-carboxy-L-lysyl-D-alanyl- D-alanine  (cytosol)

7. meso-2,6-diaminoheptanedioate carboxy-lyase (L-lysine-forming) (rxn00313_c0), EC 4.1.1.20
   H+ + meso-2,6-Diaminopimelate -> CO2 + L-Lysine  (cytosol)
   Genes: SAUT_RS08360

8. 2,3,4,5-Tetrahydrodipicolinate:NADP+ oxidoreductase (rxn02929_c0), EC 1.3.1.26
   NADPH + H+ + Dihydrodipicolinate -> NADP + tetrahydrodipicolinate  (cytosol)

Genes: SAUT_RS10745, SAUT_RS01480, SAUT_RS08360, SAUT_RS06125, SAUT_RS03830